AGORA2 Bacillus cereus AH1273: Pyruvate metabolism
Organism: Bacillus cereus AH1273
19 reactions and 29 genes.

1. aldehyde dehydrogenase (aminoacetaldehyde, nad[c]) (AACGLYDH), EC 1.2.1.3
   Aminoacetaldehyde + Water + Nicotinamide adenine dinucleotide <-> Glycine + 2 proton + Nicotinamide adenine dinucleotide - reduced  (cytosol)
   Genes: BCERE0030_RS06170 or BCERE0030_RS15675 or BCERE0030_RS16435

2. 2-Oxogluterate synthase (AKGS), EC 1.2.4.2, 1.8.1.4, 2.3.1.61
   Carbon dioxide + Nicotinamide adenine dinucleotide - reduced + Succinyl-CoA -> 2-Oxoglutarate + Coenzyme A + Nicotinamide adenine dinucleotide  (cytosol)
   Genes: BCERE0030_RS06065 or BCERE0030_RS06060

3. alcohol dehydrogenase (glycerol) (ALCD19), EC 1.1.1.1
   D-Glyceraldehyde + proton + Nicotinamide adenine dinucleotide - reduced <-> Glycerol + Nicotinamide adenine dinucleotide  (cytosol)
   Genes: BCERE0030_RS12395 or BCERE0030_RS20095 or BCERE0030_RS10720

4. alcohol dehydrogenase (butanol) (ALCD4), EC 1.1.1.-
   butanol + Nicotinamide adenine dinucleotide <-> Butanal + proton + Nicotinamide adenine dinucleotide - reduced  (cytosol)
   Genes: unknown gene and BCERE0030_RS17230

5. L-Lactate dehydrogenase, irreversible (L_LACD)
   2 Ferricytochrome c + L-lactate -> 2 Ferrocytochrome C + 2 proton + Pyruvate  (cytosol)
   Genes: BCERE0030_RS09200 or BCERE0030_RS23460 or BCERE0030_RS30050

6. D-Lactate Dehydrogenase (LDH_D), EC 1.1.1.28
   D-lactate + Nicotinamide adenine dinucleotide <-> proton + Nicotinamide adenine dinucleotide - reduced + Pyruvate  (cytosol)

7. pyruvate formate lyase (PFL), EC 2.3.1.54
   Coenzyme A + Pyruvate -> Acetyl-CoA + Formate  (cytosol)
   Genes: BCERE0030_RS02225

8. acetaldehyde dehydrogenase (acetylating) (ACALD), EC 1.2.1.10
   Acetaldehyde + Coenzyme A + Nicotinamide adenine dinucleotide <-> Acetyl-CoA + proton + Nicotinamide adenine dinucleotide - reduced  (cytosol)
   Genes: BCERE0030_RS20095

9. Acetyl-CoA:carbon-dioxide ligase (ADP-forming) (ACCOACL), EC 6.4.1.2
   Acetyl-CoA + Carboxybiotin-carboxyl-carrier protein -> Holocarboxylase (biotin covalent bound to Lys residue of apoC) + Malonyl-CoA  (cytosol)
   Genes: (BCERE0030_RS21700 or BCERE0030_RS26310 or BCERE0030_RS04540) and BCERE0030_RS21695

10. phosphotransacetylase (PTAr), EC 2.3.1.8
   Acetyl-CoA + hydrogenphosphate <-> Acetyl phosphate + Coenzyme A  (cytosol)
   Genes: BCERE0030_RS25260

11. acetate kinase (ACKr), EC 2.7.2.1
   Acetate + ATP <-> Acetyl phosphate + ADP  (cytosol)
   Genes: BCERE0030_RS21505

12. pyruvate oxidase (POX), EC 1.2.2.2
   Water + Pyruvate + Ubiquinone-8 -> Acetate + Carbon dioxide + Ubiquinol-8  (cytosol)
   Genes: BCERE0030_RS11285

13. pyruvate decarboxylase (PYRDC), EC 4.1.1.1
   proton + Pyruvate -> Acetaldehyde + Carbon dioxide  (cytosol)
   Genes: BCERE0030_RS12690

14. L-Lactate dehydrogenase (ubiquinone) (L_LACD2), EC 1.1.2.3
   L-lactate + Ubiquinone-8 -> Pyruvate + Ubiquinol-8  (cytosol)
   Genes: BCERE0030_RS09200 or BCERE0030_RS23460 or BCERE0030_RS30050

15. L-Lactate dehydrogenase (menaquinone) (L_LACD3), EC 1.1.2.3
   L-lactate + Menaquinone 8 -> Menaquinol 8 + Pyruvate  (cytosol)
   Genes: BCERE0030_RS09200 or BCERE0030_RS23460 or BCERE0030_RS30050

16. Malic Enzyme (NADP) (ME2), EC 1.1.1.40
   L-malate + Nicotinamide adenine dinucleotide phosphate -> Carbon dioxide + Nicotinamide adenine dinucleotide phosphate - reduced + Pyruvate  (cytosol)
   Genes: BCERE0030_RS21685 or BCERE0030_RS02550

17. Methylglyoxal Synthase (MGSA), EC 4.2.3.3
   Dihydroxyacetone phosphate -> methylglyoxal + hydrogenphosphate  (cytosol)
   Genes: BCERE0030_RS07445

18. Lactoylglutathione Lyase (LGTHL), EC 4.4.1.5
   Reduced glutathione + methylglyoxal -> (R)-S-lactoylglutathionate(1-)  (cytosol)
   Genes: BCERE0030_RS03795 or BCERE0030_RS24530 or BCERE0030_RS14725 or BCERE0030_RS14155

19. Hydroxyacylglutathione Hydrolase (GLYOX), EC 3.1.2.6
   Water + (R)-S-lactoylglutathionate(1-) -> Reduced glutathione + proton + D-lactate  (cytosol)
   Genes: BCERE0030_RS19310

Genes: BCERE0030_RS06170, BCERE0030_RS15675, BCERE0030_RS16435, BCERE0030_RS20095, BCERE0030_RS21700, BCERE0030_RS26310, BCERE0030_RS04540, BCERE0030_RS21695, BCERE0030_RS21505, BCERE0030_RS06065, BCERE0030_RS06060, BCERE0030_RS12395, BCERE0030_RS10720, BCERE0030_RS17230, BCERE0030_RS19310, BCERE0030_RS03795, BCERE0030_RS24530, BCERE0030_RS14725, BCERE0030_RS14155, BCERE0030_RS09200, BCERE0030_RS23460, BCERE0030_RS30050, BCERE0030_RS21685, BCERE0030_RS02550, BCERE0030_RS07445, BCERE0030_RS02225, BCERE0030_RS11285, BCERE0030_RS25260, BCERE0030_RS12690